A KEGG organism pathway
Organism: Streptomyces scabiei (Prokaryotes > Bacteria > Actinomycetota > Streptomyces) (part 6 of 10)
Genes are placed on KEGG's reference pathway by orthology. The organism may not use every step.

Further reactions:
  Ultra-long-chain mono-unsaturated trans-2-enoyl-[acyl-carrier protein] <=> Ultra-long-chain mono-unsaturated acyl-[acyl-carrier protein]. Ultra-long-chain mono-unsaturated acyl-[acyl-carrier protein] + NAD+ <=> Ultra-long-chain mono-unsaturated trans-2-enoyl-[acyl-carrier protein] + NADH + H+ (R13269, EC 1.3.1.118). Catalysed by meromycolic acid enoyl-[acyl-carrier protein] reductase: SCAB_71331.
  Ultra-long-chain di-unsaturated trans-2-enoyl-[acyl-carrier protein] <=> Ultra-long-chain di-unsaturated acyl-[acyl-carrier protein]. Ultra-long-chain di-unsaturated acyl-[acyl-carrier protein] + NAD+ <=> Ultra-long-chain di-unsaturated trans-2-enoyl-[acyl-carrier protein] + NADH + H+ (R13273, EC 1.3.1.118). Catalysed by meromycolic acid enoyl-[acyl-carrier protein] reductase: SCAB_71331.
  2-Hydroxymuconate semialdehyde <=> 2-Hydroxymuconate. 2-Hydroxymuconate semialdehyde + NAD+ + H2O <=> 2-Hydroxymuconate + NADH + H+ (R02762, EC 1.2.1.85). Catalysed by aminomuconate-semialdehyde/2-hydroxymuconate-6-semialdehyde dehydrogenase: amnC, hpaE.
  gamma-Oxalocrotonate <=> 2-Hydroxy-2,4-pentadienoate. gamma-Oxalocrotonate <=> 2-Hydroxy-2,4-pentadienoate + CO2 (R02602, EC 4.1.1.77). Catalysed by 2-oxo-3-hexenedioate decarboxylase: SCAB_15181.
  2-Hydroxy-5-methyl-cis,cis-muconic semialdehyde <=> 2-Hydroxy-5-methyl-cis,cis-muconate. 2-Hydroxy-5-methyl-cis,cis-muconic semialdehyde + NAD+ + H2O <=> 2-Hydroxy-5-methyl-cis,cis-muconate + NADH + H+ (R05353, EC 1.2.1.85). Catalysed by aminomuconate-semialdehyde/2-hydroxymuconate-6-semialdehyde dehydrogenase: amnC, hpaE.
  2-Oxo-5-methyl-cis-muconate <=> 2-Hydroxy-cis-hex-2,4-dienoate. 2-Oxo-5-methyl-cis-muconate <=> 2-Hydroxy-cis-hex-2,4-dienoate + CO2 (R05374, EC 4.1.1.77). Catalysed by 2-oxo-3-hexenedioate decarboxylase: SCAB_15181.
  3-Oxo-OPC8-CoA <=> OPC6-CoA. OPC6-CoA + Acetyl-CoA <=> CoA + 3-Oxo-OPC8-CoA (R07891, EC 2.3.1.16). Catalysed by acetyl-CoA acyltransferase: SCAB_20951, SCAB_89451.
  3-Oxo-OPC6-CoA <=> OPC4-CoA. OPC4-CoA + Acetyl-CoA <=> CoA + 3-Oxo-OPC6-CoA (R07895, EC 2.3.1.16). Catalysed by acetyl-CoA acyltransferase: SCAB_20951, SCAB_89451.
  3-Oxo-OPC4-CoA <=> (+)-7-Isojasmonic acid CoA. (+)-7-Isojasmonic acid CoA + Acetyl-CoA <=> CoA + 3-Oxo-OPC4-CoA (R07899, EC 2.3.1.16). Catalysed by acetyl-CoA acyltransferase: SCAB_20951, SCAB_89451.
  (2S)-Ethylmalonyl-CoA <=> (2R)-Ethylmalonyl-CoA (R09979, EC 5.1.99.1). Catalysed by methylmalonyl-CoA/ethylmalonyl-CoA epimerase: SCAB_28491.
  (2R)-Ethylmalonyl-CoA <=> (2S)-Methylsuccinyl-CoA (R09292, EC 5.4.99.63). Catalysed by ethylmalonyl-CoA mutase: SCAB_17631.
  2-Oxoglutarate <=> L-Glutamate. L-Glutamate + NADP+ + H2O <=> 2-Oxoglutarate + Ammonia + NADPH + H+ (R00248, EC 1.4.1.13, 1.4.1.3). Catalysed by glutamate dehydrogenase (NAD(P)+): gdhA (SCAB_12761); glutamate synthase (NADPH) large chain: gltB (SCAB_68611); glutamate synthase (NADPH) small chain: gltD (SCAB_68621), SCAB_69311.
  D-Erythrose 4-phosphate + Glycerone phosphate <=> Sedoheptulose 1,7-bisphosphate. Sedoheptulose 1,7-bisphosphate <=> Glycerone phosphate + D-Erythrose 4-phosphate (R01829, EC 4.1.2.13). Catalysed by fructose-bisphosphate aldolase, class II: fba, agaY.
  trans-Anhydromevalonate 5-phosphate <=> Isopentenyl phosphate. trans-Anhydromevalonate 5-phosphate <=> Isopentenyl phosphate + CO2 (R12895, EC 4.1.1.126). Catalysed by flavin prenyltransferase: SCAB_38361.
  Chorismate <=> 2-Amino-2-deoxyisochorismate. 2-Amino-2-deoxyisochorismate + L-Glutamate <=> Chorismate + L-Glutamine (R08956, EC 2.6.1.86). Catalysed by 2-amino-4-deoxychorismate synthase: SCAB_12051, trpE (SCAB_67631).
  2-Amino-2-deoxyisochorismate <=> (5S,6S)-6-Amino-5-hydroxycyclohexa-1,3-diene-1-carboxylate. 2-Amino-2-deoxyisochorismate + H2O <=> (5S,6S)-6-Amino-5-hydroxycyclohexa-1,3-diene-1-carboxylate + Pyruvate (R11463, EC 3.3.2.15). Catalysed by trans-2,3-dihydro-3-hydroxyanthranilic acid synthase: SCAB_12041.
  Dolichyl phosphate D-mannose + [Protein]-L-serine <=> (Man)1 (Ser/Thr)1. Dolichyl phosphate D-mannose + [Protein]-L-serine <=> Dolichyl phosphate + G13027 (R07620, EC 2.4.1.109). Catalysed by dolichyl-phosphate-mannose-protein mannosyltransferase: SCAB_53791, SCAB_80731.
  L-2-Aminoadipate <=> 2-Oxoadipate. L-2-Aminoadipate + 2-Oxoglutarate <=> 2-Oxoadipate + L-Glutamate (R01939, EC 2.6.1.39). Catalysed by 2-aminoadipate transaminase: SCAB_38981.
  D-Glycerate <=> 2-Phospho-D-glycerate. D-Glycerate + ATP <=> 2-Phospho-D-glycerate + ADP (R08572, EC 2.7.1.165). Catalysed by glycerate 2-kinase: SCAB_17701.
  N6-(L-1,3-Dicarboxypropyl)-L-lysine <=> L-Lysine. N6-(L-1,3-Dicarboxypropyl)-L-lysine + NAD+ + H2O <=> L-Lysine + 2-Oxoglutarate + NADH + H+ (R00715, EC 1.5.1.7). Catalysed by saccharopine dehydrogenase (NAD+, L-lysine forming): SCAB_15871.
  Pretetramid <=> 6-Methylpretetramide. S-Adenosyl-L-methionine + Pretetramid <=> S-Adenosyl-L-homocysteine + 6-Methylpretetramide (R09189, EC 2.1.1.-). Catalysed by C-methyltransferase: SCAB_43351.
  2-Phosphoglycolate <=> Glycolate. 2-Phosphoglycolate + H2O <=> Glycolate + Orthophosphate (R01334, EC 3.1.3.18). Catalysed by phosphoglycolate phosphatase: SCAB_21531, SCAB_50801.
  Glycolate + Oxygen <=> Glyoxylate + Hydrogen peroxide (R00475, EC 1.1.3.15). Catalysed by glycolate dehydrogenase FAD-linked subunit: SCAB_56391.
  Glyoxylate + L-Glutamate <=> 2-Oxoglutarate + Glycine. Glycine + 2-Oxoglutarate <=> Glyoxylate + L-Glutamate (R00372, EC 2.6.1.-). Catalysed by 2-aminoadipate transaminase: SCAB_38981.
  Glyoxylate <=> Glycine. L-Alanine + Glyoxylate <=> Pyruvate + Glycine (R00369, EC 2.6.1.-). Catalysed by 2-aminoadipate transaminase: SCAB_38981.
  Malonyl-[acp] methyl ester <=> 3-Ketoglutaryl-[acp] methyl ester. Malonyl-[acp] methyl ester + Malonyl-[acyl-carrier protein] <=> 3-Ketoglutaryl-[acp] methyl ester + CO2 + Acyl-carrier protein (R10115, EC 2.3.1.179). Catalysed by 3-oxoacyl-[acyl-carrier-protein] synthase II: fabF, SCAB_69821, SCAB_79621.
  3-Ketoglutaryl-[acp] methyl ester <=> 3-Hydroxyglutaryl-[acp] methyl ester. 3-Ketoglutaryl-[acp] methyl ester + NADPH + H+ <=> 3-Hydroxyglutaryl-[acp] methyl ester + NADP+ (R10116, EC 1.1.1.100). Catalysed by 3-oxoacyl-[acyl-carrier protein] reductase: SCAB_14721, SCAB_15091, SCAB_25051, SCAB_2691, SCAB_4901, SCAB_68671, SCAB_69761, SCAB_71051, fabG, SCAB_76541, SCAB_90401.
  Glutaryl-[acp] methyl ester <=> 3-Ketopimeloyl-[acp] methyl ester. Glutaryl-[acp] methyl ester + Malonyl-[acyl-carrier protein] <=> 3-Ketopimeloyl-[acp] methyl ester + CO2 + Acyl-carrier protein (R10119, EC 2.3.1.179). Catalysed by 3-oxoacyl-[acyl-carrier-protein] synthase II: fabF, SCAB_69821, SCAB_79621.
  3-Ketopimeloyl-[acp] methyl ester <=> 3-Hydroxypimeloyl-[acp] methyl ester. 3-Ketopimeloyl-[acp] methyl ester + NADPH + H+ <=> 3-Hydroxypimeloyl-[acp] methyl ester + NADP+ (R10120, EC 1.1.1.100). Catalysed by 3-oxoacyl-[acyl-carrier protein] reductase: SCAB_14721, SCAB_15091, SCAB_25051, SCAB_2691, SCAB_4901, SCAB_68671, SCAB_69761, SCAB_71051, fabG, SCAB_76541, SCAB_90401.
  D-Ribulose 1-phosphate <=> Glycerone phosphate. D-Ribulose 1-phosphate <=> Glycerone phosphate + Glycolaldehyde (R12696, EC 4.1.2.17). Catalysed by L-fuculose-phosphate aldolase: SCAB_70921.
  Demethylmenaquinol <=> Menaquinol. Demethylmenaquinol + S-Adenosyl-L-methionine <=> Menaquinol + S-Adenosyl-L-homocysteine (R09736, EC 2.1.1.163). Catalysed by demethylmenaquinone methyltransferase / 2-methoxy-6-polyprenyl-1,4-benzoquinol methylase: SCAB_38161.
  4-Hydroxybenzoate + all-trans-Polyprenyl diphosphate <=> 4-Hydroxy-3-polyprenylbenzoate. all-trans-Polyprenyl diphosphate + 4-Hydroxybenzoate <=> 4-Hydroxy-3-polyprenylbenzoate + Diphosphate (R05000, EC 2.5.1.39). Catalysed by 4-hydroxybenzoate polyprenyltransferase: SCAB_38391.
  4-Hydroxy-3-polyprenylbenzoate <=> 2-Polyprenylphenol. 2-Polyprenylphenol + CO2 <=> 4-Hydroxy-3-polyprenylbenzoate (R04985, EC 4.1.1.98). Catalysed by 4-hydroxy-3-polyprenylbenzoate decarboxylase: SCAB_38401; flavin prenyltransferase: SCAB_38361.
  2-Methoxy-6-all-trans-polyprenyl-1,4-benzoquinol <=> 5-Methoxy-2-methyl-3-(all-trans-polyprenyl)benzene-1,4-diol. S-Adenosyl-L-methionine + 2-Methoxy-6-all-trans-polyprenyl-1,4-benzoquinol <=> S-Adenosyl-L-homocysteine + 5-Methoxy-2-methyl-3-(all-trans-polyprenyl)benzene-1,4-diol (R09737, EC 2.1.1.201). Catalysed by demethylmenaquinone methyltransferase / 2-methoxy-6-polyprenyl-1,4-benzoquinol methylase: SCAB_38161.
  UDP-glucose <=> UDP-glucuronate. UDP-glucose + H2O + 2 NAD+ <=> UDP-glucuronate + 2 NADH + 2 H+ (R00286, EC 1.1.1.22). Catalysed by UDPglucose 6-dehydrogenase: SCAB_40291, SCAB_54911.
  beta-D-Glucuronoside <=> D-Glucuronate. H2O + beta-D-Glucuronoside <=> D-Glucuronate + Alcohol (R01478, EC 3.2.1.31). Catalysed by beta-glucuronidase: SCAB_87461.
  D-Xylulose <=> D-Xylulose 5-phosphate. ATP + D-Xylulose <=> ADP + D-Xylulose 5-phosphate (R01639, EC 2.7.1.17). Catalysed by xylulokinase: SCAB_62541, xylB (SCAB_79851).
  (GlcA)2 (GlcNAc)1 (S)1 <=> (GlcA)1 (GlcNAc)1 (S)1. G13040 + H2O <=> G09660 + D-Glucuronate (R07818, EC 3.2.1.31). Catalysed by beta-glucuronidase: SCAB_87461.
  (Z)-But-2-ene-1,2,3-tricarboxylate <=> (2S,3R)-3-Hydroxybutane-1,2,3-tricarboxylate. (2S,3R)-3-Hydroxybutane-1,2,3-tricarboxylate <=> (Z)-But-2-ene-1,2,3-tricarboxylate + H2O (R04425, EC 4.2.1.99). Catalysed by aconitate hydratase A / 2-methylisocitrate dehydratase: sacA.
  L-Galactose <=> L-Galactono-1,4-lactone. L-Galactose + NAD+ <=> L-Galactono-1,4-lactone + NADH + H+ (R07675, EC 1.1.1.122). Catalysed by D-threo-aldose 1-dehydrogenase: SCAB_0501, SCAB_6581, SCAB_84341, SCAB_89101.
  Oxaloacetate <=> L-Aspartate. L-Aspartate + 2-Oxoglutarate <=> Oxaloacetate + L-Glutamate (R00355, EC 2.6.1.1). Catalysed by aspartate aminotransferase: aspC.
  Pyruvate <=> L-Alanine. L-Alanine + 2-Oxoglutarate <=> Pyruvate + L-Glutamate (R00258, EC 2.6.1.2). Catalysed by alanine-synthesizing transaminase: SCAB_18441, SCAB_33991.
  5,10-Methylenetetrahydromethanopterin <=> 5-Methyl-5,6,7,8-tetrahydromethanopterin. 5,10-Methylenetetrahydromethanopterin + Reduced coenzyme F420 <=> 5-Methyl-5,6,7,8-tetrahydromethanopterin + Coenzyme F420 (R04464, EC 1.5.98.2). Catalysed by 5,10-methylenetetrahydromethanopterin reductase: SCAB_88981.
  N-Acetyl-L-citrulline <=> L-Citrulline. N-Acetyl-L-citrulline + H2O <=> Acetate + L-Citrulline (R09107, EC 3.5.1.16). Catalysed by acetylornithine deacetylase: SCAB_3091.
  Anthraniloyl-CoA <=> 2-Methylquinolin-4-ol. Anthraniloyl-CoA + 2 Malonyl-CoA <=> 2-Methylquinolin-4-ol + 3 CO2 + 3 CoA (R12049, EC 2.3.1.-). Catalysed by acyl carrier protein: SCAB_1571, fabC (SCAB_64141), SCAB_69841.
  Indoleglycerol phosphate <=> Indole. Indoleglycerol phosphate <=> Indole + D-Glyceraldehyde 3-phosphate (R02340, EC 4.2.1.20). Catalysed by tryptophan synthase alpha chain: trpA; tryptophan synthase beta chain: trpB.
  Acetate <=> Acetyl-CoA. ATP + Acetate + CoA <=> AMP + Diphosphate + Acetyl-CoA (R00235, EC 6.2.1.1). Catalysed by acetyl-CoA synthetase: SCAB_18631, SCAB_41241.
  5,10-Methylenetetrahydrofolate <=> 5-Methyltetrahydrofolate. 5-Methyltetrahydrofolate + NAD+ <=> 5,10-Methylenetetrahydrofolate + NADH + H+ (R07168, EC 1.5.1.54). Catalysed by methylenetetrahydrofolate reductase (NADH): metF (SCAB_67791), SCAB_7021.
  2-Oxo-3-hydroxy-4-phosphobutanoate <=> O-Phospho-4-hydroxy-L-threonine. O-Phospho-4-hydroxy-L-threonine + 2-Oxoglutarate <=> 2-Oxo-3-hydroxy-4-phosphobutanoate + L-Glutamate (R05085, EC 2.6.1.52). Catalysed by phosphoserine aminotransferase: SCAB_51101.
  Pyridoxine phosphate <=> Pyridoxal phosphate. Pyridoxine phosphate + Oxygen <=> Hydrogen peroxide + Pyridoxal phosphate (R00278, EC 1.4.3.5). Catalysed by pyridoxamine 5'-phosphate oxidase: SCAB_51331, SCAB_51781.
  L-4-Hydroxyphenylglycine + L-Arginine + L-Serine <=> Nocardicin G. 5 ATP + 3 L-4-Hydroxyphenylglycine + L-Arginine + L-Serine + H2O <=> 5 AMP + 5 Diphosphate + Nocardicin G + L-4-Hydroxyphenylglycyl-L-arginine (R10880). Catalysed by MbtH protein: txtH (SCAB_31771), SCAB_3331, SCAB_85461.
  D-Galactonate <=> 2-Dehydro-3-deoxy-D-galactonate. D-Galactonate <=> 2-Dehydro-3-deoxy-D-galactonate + H2O (R03033, EC 4.2.1.6). Catalysed by galactonate dehydratase: SCAB_63921, SCAB_87521.
  O-Phospho-L-serine <=> N-[(2S)-2-Amino-2-carboxyethyl]-L-glutamate. O-Phospho-L-serine + L-Glutamate <=> N-[(2S)-2-Amino-2-carboxyethyl]-L-glutamate + Orthophosphate (R11705, EC 2.5.1.140). Catalysed by N-(2-amino-2-carboxyethyl)-L-glutamate synthase: SCAB_19721.
  L-Lysine <=> Cadaverine. L-Lysine <=> Cadaverine + CO2 (R00462, EC 4.1.1.18). Catalysed by lysine decarboxylase: desA (SCAB_57951).
  Thiamin monophosphate <=> Thiamine. Thiamin monophosphate + H2O <=> Thiamine + Orthophosphate (R02135, EC 3.1.3.100). Catalysed by ribosome biogenesis GTPase / thiamine phosphate phosphatase: SCAB_19351, SCAB_30431.
  2-trans,6-trans-Farnesal <=> Farnesoic acid. 2-trans,6-trans-Farnesal + NAD+ + H2O <=> Farnesoic acid + NADH + H+ (R08146, EC 1.2.1.3). Catalysed by aldehyde dehydrogenase (NAD+): SCAB_34751, SCAB_39931, SCAB_65401, SCAB_72631, SCAB_81101.
  (S)-Malate <=> Glyoxylate. (S)-Malate + CoA <=> Acetyl-CoA + H2O + Glyoxylate (R00472, EC 2.3.3.9). Catalysed by malate synthase: aceB1 (SCAB_18361).
  L-Threonine <=> 2-Oxobutanoate. L-Threonine <=> 2-Oxobutanoate + Ammonia (R00996, EC 4.3.1.19). Catalysed by threonine dehydratase: SCAB_34331, SCAB_8031, SCAB_89841.
  (Gal)1 (GlcNAc)2 (S)1 <=> (Gal)1 (GlcNAc)1 (S)1. G13074 + H2O <=> G01391 + N-Acetyl-D-glucosamine (R07809, EC 3.2.1.52). Catalysed by hexosaminidase: SCAB_35251, SCAB_56011, hexA (SCAB_57911).
  (Gal)1 (GlcNAc)2 (S)2 <=> (Gal)1 (GlcNAc)1 (S)1. G13073 + H2O <=> G01391 + N-Acetyl-D-glucosamine 6-sulfate (R07810, EC 3.2.1.52). Catalysed by hexosaminidase: SCAB_35251, SCAB_56011, hexA.
  S-Adenosyl-L-homocysteine <=> S-Ribosyl-L-homocysteine. S-Adenosyl-L-homocysteine + H2O <=> S-Ribosyl-L-homocysteine + Adenine (R00194, EC 3.2.2.9). Catalysed by adenosylhomocysteine nucleosidase: SCAB_28111, SCAB_28171.
  L-Cystathionine <=> L-Cysteine. L-Cystathionine + H2O <=> L-Cysteine + Ammonia + 2-Oxobutanoate (R01001, EC 4.4.1.1). Catalysed by cystathionine gamma-lyase: cysA (SCAB_46251).
  N-Acetyl-D-mannosamine 6-phosphate <=> N-Acetylneuraminate 9-phosphate. N-Acetylneuraminate 9-phosphate + Orthophosphate <=> N-Acetyl-D-mannosamine 6-phosphate + Phosphoenolpyruvate + H2O (R04435, EC 2.5.1.56). Catalysed by N-acetylneuraminate synthase: SCAB_35021.
  Very-long-chain acyl-CoA <=> Very-long-chain alpha-carboxyacyl-CoA. ATP + Very-long-chain acyl-CoA + HCO3- <=> ADP + Orthophosphate + Very-long-chain alpha-carboxyacyl-CoA (R13256, EC 6.4.1.-). Catalysed by acetyl-CoA/propionyl-CoA/long-chain acyl-CoA carboxylase, biotin carboxylase, biotin carboxyl carrier protein: accA2; propionyl-CoA/long-chain acyl-CoA carboxylase carboxyl transferase subunit: pccB; acyl-CoA carboxylase epsilon subunit: SCAB_34581.
  Trehalose monomycolate <=> Trehalose dimycolate. 2 Trehalose monomycolate <=> alpha,alpha-Trehalose + Trehalose dimycolate (R13277, EC 2.3.1.122). Catalysed by diacylglycerol O-acyltransferase / trehalose O-mycolyltransferase / mycolyltransferase Ag85: SCAB_78951.
  Trehalose monomycolate <=> mAGP. Trehalose monomycolate + AGP <=> alpha,alpha-Trehalose + mAGP (R13278, EC 2.3.1.-). Catalysed by diacylglycerol O-acyltransferase / trehalose O-mycolyltransferase / mycolyltransferase Ag85: SCAB_78951.
  Trehalose monomycolate + D-Glucose <=> Glucose monomycolate. Trehalose monomycolate + D-Glucose <=> alpha,alpha-Trehalose + Glucose monomycolate (R13280, EC 2.3.1.-). Catalysed by diacylglycerol O-acyltransferase / trehalose O-mycolyltransferase / mycolyltransferase Ag85: SCAB_78951.
  (2R)-O-Phospho-3-sulfolactate <=> (2R)-3-Sulfolactate. (2R)-O-Phospho-3-sulfolactate + H2O <=> (2R)-3-Sulfolactate + Orthophosphate (R05789, EC 3.1.3.71). Catalysed by 2-phosphosulfolactate phosphatase: SCAB_87361.
  (2R)-3-Sulfolactate <=> 3-Sulfopyruvate. (2R)-3-Sulfolactate + NAD+ <=> 3-Sulfopyruvate + NADH + H+ (R07136, EC 1.1.1.37). Catalysed by malate dehydrogenase: mdh.
  3-Oxopropanoate <=> Acetyl-CoA. 3-Oxopropanoate + CoA + NAD+ <=> Acetyl-CoA + CO2 + NADH + H+ (R00705, EC 1.2.1.18, 1.2.1.27). Catalysed by malonate-semialdehyde dehydrogenase (acetylating) / methylmalonate-semialdehyde dehydrogenase: msdA (SCAB_58931).
  3-Oxopropanoate <=> Acetyl-CoA. 3-Oxopropanoate + CoA + NADP+ <=> Acetyl-CoA + CO2 + NADPH + H+ (R00706, EC 1.2.1.18). Catalysed by malonate-semialdehyde dehydrogenase (acetylating) / methylmalonate-semialdehyde dehydrogenase: msdA.
  3,4-Dihydroxyphenylacetate <=> 2-Hydroxy-5-carboxymethylmuconate semialdehyde. 3,4-Dihydroxyphenylacetate + Oxygen <=> 2-Hydroxy-5-carboxymethylmuconate semialdehyde (R03303, EC 1.13.11.15). Catalysed by 3,4-dihydroxyphenylacetate 2,3-dioxygenase: SCAB_9711.
  5-Carboxymethyl-2-hydroxymuconate <=> 5-Carboxy-2-oxohept-3-enedioate (R04379, EC 5.3.3.10). Catalysed by 5-carboxymethyl-2-hydroxymuconate isomerase: SCAB_66721.
  Cyclohexane-1-carboxylate <=> Cyclohexane-1-carbonyl-CoA. Cyclohexane-1-carboxylate + CoA + ATP <=> Cyclohexane-1-carbonyl-CoA + AMP + Diphosphate (R05620, EC 6.2.1.-). Catalysed by cyclohexanecarboxylate-CoA ligase: SCAB_79361.
  3-Aminopropanal <=> beta-Alanine. 3-Aminopropanal + NAD+ + H2O <=> beta-Alanine + NADH + H+ (R00904, EC 1.2.1.3). Catalysed by aldehyde dehydrogenase (NAD+): SCAB_34751, SCAB_39931, SCAB_65401, SCAB_72631, SCAB_81101.
  L-Aspartate <=> (2S)-2-Nitrobutanedioate. L-Aspartate + 3 NADPH + 3 H+ + 3 Oxygen <=> (2S)-2-Nitrobutanedioate + 3 NADP+ + 4 H2O (R12907, EC 1.14.13.248). Catalysed by L-aspartate N-monooxygenase (nitrosuccinate-forming): SCAB_64551, SCAB_69781.
  (2S)-2-Nitrobutanedioate <=> Nitrite. (2S)-2-Nitrobutanedioate <=> Fumarate + Nitrite (R12947, EC 4.3.99.5). Catalysed by nitrosuccinate lyase: SCAB_69771.
  8-Amino-7-(carboxyamino)nonanoate <=> Dethiobiotin. 8-Amino-7-(carboxyamino)nonanoate + ATP <=> Dethiobiotin + ADP + Orthophosphate (R12934, EC 6.3.3.3). Catalysed by dethiobiotin synthetase: bioD.
  D-Glucose 1-phosphate <=> CDP-glucose. CTP + D-Glucose 1-phosphate <=> Diphosphate + CDP-glucose (R00956, EC 2.7.7.33). Catalysed by glucose-1-phosphate cytidylyltransferase: SCAB_23461.
  UDP-N-acetyl-alpha-D-glucosamine <=> UDP-N-acetyl-2-amino-2-deoxy-D-glucuronate. UDP-N-acetyl-alpha-D-glucosamine + 2 NAD+ + H2O <=> UDP-N-acetyl-2-amino-2-deoxy-D-glucuronate + 2 NADH + 2 H+ (R00421, EC 1.1.1.136). Catalysed by UDP-N-acetyl-D-glucosamine dehydrogenase: SCAB_36191.
  Decaprenol phosphate + UDP-N-acetyl-D-glucosamine <=> GlcNAc-pyrophosphoryldecaprenol. UDP-N-acetyl-D-glucosamine + Decaprenol phosphate <=> UMP + GlcNAc-pyrophosphoryldecaprenol (R12075, EC 2.7.8.35). Catalysed by UDP-GlcNAc:undecaprenyl-phosphate/decaprenyl-phosphate GlcNAc-1-phosphate transferase: SCAB_28841, SCAB_42551.
  1D-myo-Inositol 3-phosphate <=> myo-Inositol. 1D-myo-Inositol 3-phosphate + H2O <=> myo-Inositol + Orthophosphate (R01187, EC 3.1.3.25). Catalysed by myo-inositol-1(or 4)-monophosphatase: SCAB_1131, SCAB_24101.
  gamma-Glutamyl-gamma-aminobutyraldehyde <=> 4-(L-gamma-Glutamylamino)butanoate. gamma-Glutamyl-gamma-aminobutyraldehyde + NAD+ + H2O <=> 4-(L-gamma-Glutamylamino)butanoate + NADH + H+ (R07417, EC 1.2.1.99). Catalysed by 4-(gamma-glutamylamino)butanal dehydrogenase: SCAB_87671, SCAB_9751.
  gamma-Glutamyl-gamma-aminobutyraldehyde <=> 4-(L-gamma-Glutamylamino)butanoate. gamma-Glutamyl-gamma-aminobutyraldehyde + NADP+ + H2O <=> 4-(L-gamma-Glutamylamino)butanoate + NADPH + H+ (R07418, EC 1.2.1.99). Catalysed by 4-(gamma-glutamylamino)butanal dehydrogenase: SCAB_87671, SCAB_9751.
  L-Tyrosine <=> 3,4-Dihydroxy-L-phenylalanine. L-Tyrosine + Oxygen <=> 3,4-Dihydroxy-L-phenylalanine + H2O (R00731, EC 1.14.18.1). Catalysed by tyrosinase: melC2 (SCAB_59241), melC2B (SCAB_85681).
  2-Oxo-2,3-dihydrofuran-5-acetate <=> 3-Oxoadipate. 2-Oxo-2,3-dihydrofuran-5-acetate + H2O <=> 3-Oxoadipate (R02991, EC 3.1.1.24). Catalysed by 3-oxoadipate enol-lactonase: SCAB_7791; 3-oxoadipate enol-lactonase / 4-carboxymuconolactone decarboxylase: SCAB_13661, SCAB_18171.
  1-Acyl-sn-glycerol 3-phosphate <=> Phosphatidate. Phosphatidate + CoA <=> 1-Acyl-sn-glycerol 3-phosphate + Acyl-CoA (R02241, EC 2.3.1.51). Catalysed by 1-acyl-sn-glycerol-3-phosphate acyltransferase: SCAB_67591, SCAB_71991, SCAB_74341, SCAB_78441.
  1,2-Diacyl-sn-glycerol <=> Triacylglycerol. Triacylglycerol + CoA <=> 1,2-Diacyl-sn-glycerol + Acyl-CoA (R02251, EC 2.3.1.20). Catalysed by wax synthase / diacylglycerol O-acyltransferase: SCAB_11751; diacylglycerol O-acyltransferase / trehalose O-mycolyltransferase / mycolyltransferase Ag85: SCAB_78951.
  2-Hydroxy-5-methyl-1-naphthoate <=> 2,7-Dihydroxy-5-methyl-1-naphthoate. 2-Hydroxy-5-methyl-1-naphthoate + 2 Reduced ferredoxin + 2 H+ + Oxygen <=> 2,7-Dihydroxy-5-methyl-1-naphthoate + 2 Oxidized ferredoxin + H2O (R10796, EC 1.14.15.31). Catalysed by 2-hydroxy-5-methyl-1-naphthoate 7-hydroxylase: SCAB_20211, SCAB_32131.
  (S)-beta-Tyrosyl-[pcp] <=> (S)-3-Chloro-beta-tyrosyl-[pcp]. (S)-beta-Tyrosyl-[pcp] + FADH2 + Cl- + Oxygen + H+ <=> (S)-3-Chloro-beta-tyrosyl-[pcp] + FAD + 2 H2O (R11368, EC 1.14.19.-). Catalysed by flavin reductase: SCAB_11891.
  cis-4-Hydroxy-D-proline <=> 1-Pyrroline-4-hydroxy-2-carboxylate. cis-4-Hydroxy-D-proline + Acceptor <=> 1-Pyrroline-4-hydroxy-2-carboxylate + Reduced acceptor (R11428, EC 1.5.99.-). Catalysed by D-hydroxyproline dehydrogenase subunit beta: SCAB_12571; D-hydroxyproline dehydrogenase subunit alpha: SCAB_12591.
  1-Pyrroline-4-hydroxy-2-carboxylate <=> 2,5-Dioxopentanoate. 1-Pyrroline-4-hydroxy-2-carboxylate + H2O <=> 2,5-Dioxopentanoate + Ammonia (R02280, EC 3.5.4.22). Catalysed by 1-pyrroline-4-hydroxy-2-carboxylate deaminase: SCAB_12601.
  2,5-Dioxopentanoate <=> 2-Oxoglutarate. 2,5-Dioxopentanoate + NADP+ + H2O <=> 2-Oxoglutarate + NADPH + H+ (R00264, EC 1.2.1.3). Catalysed by aldehyde dehydrogenase (NAD+): SCAB_34751, SCAB_39931, SCAB_65401, SCAB_72631, SCAB_81101.
  delta-Carotene <=> alpha-Carotene (R06962, EC 5.5.1.19). Catalysed by lycopene beta-cyclase: crtY.
  Prephenate <=> 3-(4-Hydroxyphenyl)pyruvate. Prephenate + NAD+ <=> 3-(4-Hydroxyphenyl)pyruvate + CO2 + NADH + H+ (R01728, EC 1.3.1.12). Catalysed by prephenate dehydrogenase: SCAB_71951.
  Pectin <=> Pectate. Pectin + n H2O <=> n Methanol + Pectate (R02362, EC 3.1.1.11). Catalysed by pectinesterase: SCAB_70521, SCAB_70561, SCAB_70571, SCAB_78781.
  (R)-2-Aza-beta-tyrosyl-[pcp] <=> (R)-2-Aza-3-chloro-beta-tyrosyl-[pcp]. (R)-2-Aza-beta-tyrosyl-[pcp] + FADH2 + Cl- + Oxygen + H+ <=> (R)-2-Aza-3-chloro-beta-tyrosyl-[pcp] + FAD + 2 H2O (R11393, EC 1.14.19.-). Catalysed by flavin reductase: SCAB_11891.
  L-Arogenate <=> L-Phenylalanine. L-Arogenate <=> L-Phenylalanine + H2O + CO2 (R00691, EC 4.2.1.51). Catalysed by prephenate dehydratase: SCAB_46571.
  N-Acetyl-D-mannosamine <=> N-Acetylneuraminate. N-Acetylneuraminate + Orthophosphate <=> N-Acetyl-D-mannosamine + Phosphoenolpyruvate + H2O (R01804, EC 2.5.1.56). Catalysed by N-acetylneuraminate synthase: SCAB_35021.
  L-Glutamate 5-semialdehyde <=> L-Glutamate. L-Glutamate 5-semialdehyde + NADP+ + H2O <=> L-Glutamate + NADPH + H+ (R13148, EC 1.2.1.88). Catalysed by 1-pyrroline-5-carboxylate dehydrogenase: SCAB_26991.
  O-Acetyl-L-serine + Hydrogen sulfide <=> L-Cysteine. O-Acetyl-L-serine + Hydrogen sulfide <=> L-Cysteine + Acetate (R00897, EC 2.5.1.47). Catalysed by cysteine synthase: SCAB_82971.
  Hexadecanoic acid <=> Palmitoyl-CoA. ATP + Hexadecanoic acid + CoA <=> AMP + Palmitoyl-CoA + Diphosphate (R01280, EC 6.2.1.3). Catalysed by long-chain-fatty-acid---CoA ligase: SCAB_16941, fadD1 (SCAB_22801), SCAB_38281, SCAB_58981, SCAB_61471, SCAB_67501, SCAB_7961, SCAB_79671, fadD4 (SCAB_84841).
  Ubiquinone + NADH + H+ => Ubiquinol + NAD+. Ubiquinone + NADH + H+ + 4 H+ <=> Ubiquinol + NAD+ + 4 H+ (R11945, EC 7.1.1.2). Catalysed by NADH-quinone oxidoreductase subunit A: nuoA2 (SCAB_37511), nuoA (SCAB_38091); NADH-quinone oxidoreductase subunit B: nuoB2 (SCAB_37501), nuoB (SCAB_38081); NADH-quinone oxidoreductase subunit C: nuoC (SCAB_38071); NADH-quinone oxidoreductase subunit D: nuoD (SCAB_38061), SCAB_39661; NADH-quinone oxidoreductase subunit E: nuoE (SCAB_38051); NADH-quinone oxidoreductase subunit F: SCAB_16891, nuoF (SCAB_38041); NADH-quinone oxidoreductase subunit G: nuoG (SCAB_38031); NADH-quinone oxidoreductase subunit H: nuoH2 (SCAB_37481), nuoH (SCAB_38021); NADH-quinone oxidoreductase subunit I: nuoI2 (SCAB_37471), nuoI (SCAB_38011); NADH-quinone oxidoreductase subunit J: nuoJ2 (SCAB_37461), nuoJ (SCAB_38001); NADH-quinone oxidoreductase subunit K: nuoK2 (SCAB_37451), nuoK (SCAB_37991); NADH-quinone oxidoreductase subunit L: nuoL2 (SCAB_37441), nuoL (SCAB_37981); NADH-quinone oxidoreductase subunit M: nuoM2 (SCAB_37431), nuoM (SCAB_37971); NADH-quinone oxidoreductase subunit N: nuoN2 (SCAB_37421), nuoN (SCAB_37961).
  D-Ribose 5-phosphate <=> 5-Phospho-alpha-D-ribose 1-diphosphate. ATP + D-Ribose 5-phosphate <=> AMP + 5-Phospho-alpha-D-ribose 1-diphosphate (R01049, EC 2.7.6.1). Catalysed by ribose-phosphate pyrophosphokinase: prsA2 (SCAB_54161), prsA (SCAB_9171).
  D-Ribose 5-phosphate + D-Glyceraldehyde 3-phosphate + L-Glutamine <=> Pyridoxal phosphate. D-Ribose 5-phosphate + D-Glyceraldehyde 3-phosphate + L-Glutamine <=> Pyridoxal phosphate + L-Glutamate + 3 H2O + Orthophosphate (R10089, EC 4.3.3.6). Catalysed by pyridoxal 5'-phosphate synthase pdxS subunit: pdxS (SCAB_74841); pyridoxal 5'-phosphate synthase pdxT subunit: pdxT (SCAB_74851).
  2-Oxoadipate <=> Glutaryl-CoA. 2-Oxoadipate + CoA + NAD+ <=> Glutaryl-CoA + CO2 + NADH + H+ (R01933, EC 1.2.1.-). Catalysed by dihydrolipoyl dehydrogenase: SCAB_67061.
  3-Dehydroshikimate <=> 3,4-Dihydroxybenzoate. 3-Dehydroshikimate <=> 3,4-Dihydroxybenzoate + H2O (R01627, EC 4.2.1.118). Catalysed by 3-dehydroshikimate dehydratase: SCAB_15771.
  Cadaverine <=> N-Hydroxycadaverine. Cadaverine + FADH2 + Oxygen <=> N-Hydroxycadaverine + FAD + H2O (R13598, EC 1.14.13.-). Catalysed by putrescine/cadaverine/1,3-diaminopropane N-hydroxylase: desB (SCAB_57941), SCAB_68811.
  N-Hydroxycadaverine <=> N1-Hydroxy-N1-succinylcadaverine. N-Hydroxycadaverine + Succinyl-CoA <=> N1-Hydroxy-N1-succinylcadaverine + CoA (R13599, EC 2.3.1.-). Catalysed by hydroxycadaverine acyltransferase: desC (SCAB_57931).
  Malonyl-[acyl-carrier protein] + Hexadecanoyl-[acp] <=> 3-Oxostearoyl-[acp]. Hexadecanoyl-[acp] + Malonyl-[acyl-carrier protein] <=> 3-Oxostearoyl-[acp] + Acyl-carrier protein + CO2 (R07762, EC 2.3.1.179). Catalysed by 3-oxoacyl-[acyl-carrier-protein] synthase II: fabF, SCAB_69821, SCAB_79621.
  3-Oxostearoyl-[acp] <=> (3R)-3-Hydroxyoctadecanoyl-[acyl-carrier protein]. 3-Oxostearoyl-[acp] + NADPH + H+ <=> (3R)-3-Hydroxyoctadecanoyl-[acyl-carrier protein] + NADP+ (R07763, EC 1.1.1.100). Catalysed by 3-oxoacyl-[acyl-carrier protein] reductase: SCAB_14721, SCAB_15091, SCAB_25051, SCAB_2691, SCAB_4901, SCAB_68671, SCAB_69761, SCAB_71051, fabG, SCAB_76541, SCAB_90401.
  Retinol <=> Retinal. Retinol + NAD+ <=> Retinal + NADH + H+ (R02124, EC 1.1.1.1). Catalysed by S-(hydroxymethyl)glutathione dehydrogenase / alcohol dehydrogenase: SCAB_13971, SCAB_65591, SCAB_72641; alcohol dehydrogenase, propanol-preferring: SCAB_10681.
  CoA <=> Acyl-carrier protein. CoA + Apo-[acyl-carrier protein] <=> Adenosine 3',5'-bisphosphate + Acyl-carrier protein (R01625, EC 2.7.8.7, 2.7.8.-). Catalysed by holo-[acyl-carrier protein] synthase: SCAB_36561; enterobactin synthetase component D / holo-[acyl-carrier protein] synthase: SCAB_15441, SCAB_84091; 4'-phosphopantetheinyl transferase: SCAB_0731, SCAB_62981.
  Hexadecanoyl-[acp] <=> Hexadecenoyl-[acyl-carrier protein]. Hexadecanoyl-[acp] + 2 Reduced ferredoxin + Oxygen + 2 H+ <=> Hexadecenoyl-[acyl-carrier protein] + 2 Oxidized ferredoxin + 2 H2O (R08161, EC 1.14.19.2). Catalysed by acyl-[acyl-carrier protein] desaturase: SCAB_0971, SCAB_13461.

Name of this pathway: Metabolic pathways - Streptomyces scabiei
KEGG pathway scb01100
